bja00860 in an organism or community that the file does not name
Subsystem of temp_beforeGIMME (diCenzo-Lab/011_2023_Soybean_FBA), a genome-scale metabolic model of an organism or community that the file does not name. It holds 12 reactions and 11 genes.
The model file names no subsystems; reactions are grouped by the subsystem or pathway that their identifiers have in BiGG, VMH, KEGG or MetaCyc, so a group may be only a fragment of its pathway.

- Bacteroid_adcobhex + Bacteroid_appl + Bacteroid_atp → Bacteroid_adocbi + Bacteroid_adp + Bacteroid_h + Bacteroid_pi in the cytosol. Bacteroid_ACAAPL, encoded by Bacteroid_blr3257 and Bacteroid_blr3258.
- Bacteroid_adcobhex + Bacteroid_appl ⇌ Bacteroid_adocbi + Bacteroid_h2o in the cytosol. Bacteroid_ADCOBASr, no gene assigned.
- Bacteroid_h2o + 4 Bacteroid_ppbng → Bacteroid_hmbil + 4 Bacteroid_nh3 in the cytosol. Bacteroid_HMBS, encoded by Bacteroid_blr2398.
- Bacteroid_hmbil → Bacteroid_h2o + Bacteroid_uppg3 in the cytosol. Bacteroid_UPP3S, encoded by Bacteroid_bll0566.
- 4 Bacteroid_h + Bacteroid_uppg3 → 4 Bacteroid_co2 + Bacteroid_cpppg3 in the cytosol. Bacteroid_UPPDC1, encoded by Bacteroid_bll2399.
- Bacteroid_cpppg3 + 2 Bacteroid_h + Bacteroid_o2 → 2 Bacteroid_co2 + 2 Bacteroid_h2o + Bacteroid_pppg9 in the cytosol. Bacteroid_CPPPGO, encoded by Bacteroid_bll2481.
- 3 Bacteroid_o2 + Bacteroid_pppg9 → 3 Bacteroid_h2o2 + Bacteroid_ppp9 in the cytosol. Bacteroid_PPPGO, no gene assigned.
- Bacteroid_fe2 + Bacteroid_ppp9 → 2 Bacteroid_h + Bacteroid_pheme in the cytosol. Bacteroid_FCLT, encoded by Bacteroid_bll7752.
- Bacteroid_gly + Bacteroid_h + Bacteroid_succoa → Bacteroid_5aop + Bacteroid_co2 + Bacteroid_coa in the cytosol. Bacteroid_ALASm, encoded by Bacteroid_bll1200.
- Bacteroid_5aop ⇌ Bacteroid_glu1sa in the cytosol. Bacteroid_G1SATi, encoded by Bacteroid_blr3552.
- 2 Bacteroid_5aop → 2 Bacteroid_h2o + Bacteroid_h + Bacteroid_ppbng in the cytosol. Bacteroid_PPBNGS, encoded by Bacteroid_blr5037.
- Bacteroid_atp + Bacteroid_glu__L + Bacteroid_h + Bacteroid_nadph → Bacteroid_amp + Bacteroid_glu1sa + Bacteroid_nadp + Bacteroid_ppi in the cytosol. Bacteroid_GLUTRR, encoded by Bacteroid_blr4838.

Genes: Bacteroid_blr3257, Bacteroid_blr3258, Bacteroid_bll1200, Bacteroid_bll2481, Bacteroid_bll7752, Bacteroid_blr3552, Bacteroid_blr4838, Bacteroid_blr2398, Bacteroid_blr5037, Bacteroid_bll0566, Bacteroid_bll2399